One subsystem of AGORA2 Clostridium perfringens C str JGS1495, a genome-scale metabolic model of Clostridium perfringens C str JGS1495, version 2.01: 23 reactions and 32 genes.

1. Carbamoyl-Phosphate Synthase (Glutamine-Hydrolysing), EC 6.3.5.5
   2 ATP + L-glutamine + H2O + Bicarbonate -> 2 ADP + Carbamoyl phosphate + L-glutamate + 2 H+ + phosphate  (cytosol)
   Genes: (CPC_RS06070 or WP_003450627.1) and CPC_RS06075

2. aspartate carbamoyltransferase, EC 2.1.3.2
   L-aspartate + Carbamoyl phosphate -> N-Carbamoyl-L-aspartate + H+ + phosphate  (cytosol)
   Genes: pyrB or CPC_RS13945 or WP_003453553.1

3. Dihydroorotase, EC 3.5.2.3
   (S)-dihydroorotate + H2O <-> N-Carbamoyl-L-aspartate + H+  (cytosol)
   Genes: WP_003453525.1 or CPC_RS13935

4. CTP Synthase (Glutamine), EC 6.3.4.2
   ATP + L-glutamine + H2O + UTP -> ADP + CTP + L-glutamate + 2 H+ + phosphate  (cytosol)
   Genes: CPC_RS11035 or (WP_003452918.1 or CPC_RS12690)

5. dihydoorotic acid dehydrogenase (quinone8), EC 1.3.5.2
   (S)-dihydroorotate + Ubiquinone-8 -> Orotate + Ubiquinol-8  (cytosol)
   Genes: ((CPC_RS13925 or WP_003453535.1) and CPC_RS13920) or (WP_003453528.1 or WP_042258608.1)

6. Orotidine-5-phosphate pyrophosphate phosphoribosyltransferase, EC 2.4.2.10
   Orotate + 5-Phospho-alpha-D-ribose 1-diphosphate -> Orotidine 5-phosphate + Diphosphate  (cytosol)
   Genes: CPC_RS12735 or WP_003453151.1

7. Orotidine-5-Phosphate Decarboxylase, EC 4.1.1.23
   H+ + Orotidine 5-phosphate -> CO2 + UMP  (cytosol)
   Genes: WP_003453549.1 or CPC_RS13930

8. dihydroorotic acid (menaquinone-8), EC 1.3.5.2
   (S)-dihydroorotate + Menaquinone 8 -> Menaquinol 8 + Orotate  (cytosol)
   Genes: ((WP_003453535.1 or CPC_RS13925) and CPC_RS13920) or (WP_003453528.1 or WP_042258608.1)

9. Uridine Kinase (ATP:Uridine), EC 2.7.1.213, 2.7.1.48
   ATP + Uridine -> ADP + H+ + UMP  (cytosol)
   Genes: CPC_RS09075 or (CPC_RS01910 or WP_003451439.1)

10. cytidine kinase (dCTP:Cytidine), EC 2.7.1.48
   Cytidine + dCTP -> CMP + dCDP + H+  (cytosol)
   Genes: CPC_RS09075

11. cytidine kinase (dUTP:Cytidine), EC 2.7.1.48
   Cytidine + dUTP -> CMP + dUDP + H+  (cytosol)
   Genes: CPC_RS09075

12. cytidine kinase (dATP:Cytidine), EC 2.7.1.48
   Cytidine + dATP -> CMP + dADP + H+  (cytosol)
   Genes: CPC_RS09075

13. cytidine kinase (dGTP:Cytidine), EC 2.7.1.48
   Cytidine + dGTP -> CMP + dGDP + H+  (cytosol)
   Genes: CPC_RS09075

14. cytidine kinase (dTTP:Cytidine), EC 2.7.1.48
   Cytidine + dTTP -> CMP + dTDP + H+  (cytosol)
   Genes: CPC_RS09075

15. uridine kinase (GTP:Uridine), EC 2.7.1.48
   GTP + Uridine -> GDP + H+ + UMP  (cytosol)
   Genes: CPC_RS09075 or (WP_003451439.1 or CPC_RS01910)

16. uridine kinase (ITP:Uridine), EC 2.7.1.48
   ITP(3-) + Uridine -> H+ + IDP(3-) + UMP  (cytosol)
   Genes: CPC_RS09075 or (WP_003451439.1 or CPC_RS01910)

17. uridine kinase (UTP:Uridine), EC 2.7.1.48
   Uridine + UTP -> H+ + UDP + UMP  (cytosol)
   Genes: CPC_RS09075

18. uridine kinase (dCTP:Uridine), EC 2.7.1.48
   dCTP + Uridine -> dCDP + H+ + UMP  (cytosol)
   Genes: CPC_RS09075

19. uridine kinase (dUTP:Uridine), EC 2.7.1.48
   dUTP + Uridine -> dUDP + H+ + UMP  (cytosol)
   Genes: CPC_RS09075

20. uridine kinase (dATP:Uridine), EC 2.7.1.48
   dATP + Uridine -> dADP + H+ + UMP  (cytosol)
   Genes: CPC_RS09075

21. uridine kinase (dGTP:Uridine), EC 2.7.1.48
   dGTP + Uridine -> dGDP + H+ + UMP  (cytosol)
   Genes: CPC_RS09075

22. uridine kinase (dTTP:Uridine), EC 2.7.1.48
   dTTP + Uridine -> dTDP + H+ + UMP  (cytosol)
   Genes: CPC_RS09075

23. yUMP synthetase, EC 4.2.1.70
   alpha-D-Ribose 5-phosphate + uracil <-> H2O + Pseudouridine 5-phosphate  (cytosol)
   Genes: ((truA or CPC_RS15475 or CPC_RS00095) and CPC_RS03180) or (unknown gene and CPC_RS12180 and unknown gene and (CPC_RS02765 or WP_003449361.1) and CPC_RS16200 and CPC_RS08675)

Subsystem: Pyrimidine synthesis